Amino acids and related molecules in an organism or community that the file does not name
Subsystem of NT5004 (franciscozorrilla/melanie_screen_GEMs), a genome-scale metabolic model of an organism or community that the file does not name. It holds 6 reactions and 3 genes.
The model file names no subsystems; reactions are grouped by the subsystem or pathway that their identifiers have in BiGG, VMH, KEGG or MetaCyc, so a group may be only a fragment of its pathway.

reaction | equation | compartment | EC | gene rule | PMID
IG3PS_1: Imidazole glycerol 3 phosphate synthase | L-Glutamine + 5-[(5-phospho-1-deoxyribulos-1-ylamino)methylideneamino]-1-(5-phosphoribosyl)imidazole-4-carboxamide → 5-Amino-1-(5-Phospho-D-ribosyl)imidazole-4-carboxamide + D-erythro-1-(Imidazol-4-yl)glycerol 3-phosphate + L-Glutamate + 2 H+ | cytosol | 2.4.2.-, 4.1.3.-, 4.3.2. | NZ_CP040530_1_4111 | -
IZPN_1: Imidazolonepropionase | H2O + 4-Imidazolone-5-propanoate → N-Formimidoyl-L-glutamate | cytosol | 3.5.2, 3.5.2.7 | NZ_CP040530_1_548 | -
METSR_S1: L methionine S oxide reductase  trdrd | Reduced thioredoxin + L Methionine S oxide → H2O + L-Methionine + Oxidized thioredoxin | cytosol | 1.8.4.13, 1.8.4.14 | - | -
METSR_R2: L methionine R oxide  H2O2 | Hydrogen peroxide + L-Methionine → H2O + L methionine R oxide | cytosol | - | NZ_CP040530_1_356 | -
METSR_R1: L methionine R oxide reductase  trdrd | Reduced thioredoxin + L methionine R oxide → H2O + L-Methionine + Oxidized thioredoxin | cytosol | - | NZ_CP040530_1_356 | -
RHCYS: 5 deoxyribos 5 ylhomocysteinase | H2O + S-Ribosyl-L-homocysteine → L-Homocysteine + D-Ribose | cytosol | 4.4.1.21 | - | -